EMBL GEMs Finegoldia magna ATCC 29328: Murein Recycling
Organism: Finegoldia magna ATCC 29328
8 reactions and 2 genes.
The model file names no subsystems; reactions are grouped by the subsystem or pathway that their identifiers have in BiGG, VMH, KEGG or MetaCyc, so a group may be only a fragment of its pathway.

1. Murein D,D-endopeptidase (murein3px4p) (periplasm) (MDDEP2pp)
   H2O + Two disacharide linked murein units, tripeptide crosslinked tetrapeptide (A2pm->D-ala) (middle of chain) -> Two linked disacharide tetrapeptide and tripeptide murein units (uncrosslinked, middle of chain)  (periplasm)

2. Murein lytic transglycosylase (murein4p3p) (periplasm) (MLTGY2pp)
   Two linked disacharide tetrapeptide and tripeptide murein units (uncrosslinked, middle of chain) -> N-Acetyl-D-glucosamine(anhydrous)N-Acetylmuramyl-tripeptide + N-Acetyl-D-glucosamine(anhydrous)N-Acetylmuramyl-tetrapeptide  (periplasm)
   Genes: WP_012290347.1

3. N-Acetyl-D-glucosamine(anhydrous)N-Acetylmuramyl-tripeptide amidase (periplasm) (AGM3PApp)
   N-Acetyl-D-glucosamine(anhydrous)N-Acetylmuramyl-tripeptide + H2O -> L-alanine-D-glutamate-meso-2,6-diaminoheptanedioate + N-Acetyl-D-glucosamine(anhydrous)N-Acetylmuramic acid  (periplasm)

4. Tripeptide (LalaDgluMdap) transport via ABC system (periplasm) (3PEPTabcpp)
   ATP [cytosol] + H2O [cytosol] + L-alanine-D-glutamate-meso-2,6-diaminoheptanedioate [periplasm] -> L-alanine-D-glutamate-meso-2,6-diaminoheptanedioate [cytosol] + ADP [cytosol] + H+ [cytosol] + Phosphate [cytosol]

5. L-alanyl-gamma-D-glutamyl-meso-diaminopimelate hydrolase (LADGMDH)
   L-alanine-D-glutamate-meso-2,6-diaminoheptanedioate + H2O -> Meso-2,6-Diaminoheptanedioate + L-alanine-D-glutamate  (cytosol)

6. L-alanyl-gamma-glutamate epimerase (ALAGLUE), EC 5.1.1.20
   L-alanine-D-glutamate <-> L-alanine-L-glutamate  (cytosol)

7. L-alanyl-gamma-L-glutamate peptidase (LALGP), EC 3.4.13.18
   L-alanine-L-glutamate + H2O -> L-Alanine + L-Glutamate  (cytosol)
   Genes: WP_012291109.1

8. N-Acetyl-D-glucosamine(anhydrous)N-Acetylmuramyl-tetrapeptide amidase (periplasm) (AGM4PApp)
   N-Acetyl-D-glucosamine(anhydrous)N-Acetylmuramyl-tetrapeptide + H2O -> L-alanine-D-glutamate-meso-2,6-diaminoheptanedioate-D-alanine + N-Acetyl-D-glucosamine(anhydrous)N-Acetylmuramic acid  (periplasm)